Lysine biosynthesis in an organism or community that the file does not name
Subsystem of bin48.fa_assembly.RAST.mdl (vicru93/Community-scale-metabolic-modelling-in-AD), a genome-scale metabolic model of an organism or community that the file does not name. It holds 11 reactions and 15 genes.
The model file names no subsystems; reactions are grouped by the subsystem or pathway that their identifiers have in BiGG, VMH, KEGG or MetaCyc, so a group may be only a fragment of its pathway.

reaction | equation | compartment | EC | gene rule | PMID
rxn01663_c0: N6-(L-1,3-Dicarboxypropyl)-L-lysine:NADP+ oxidoreductase | H2O + NADP + Saccharopine <-> NADPH + L-Glutamate + H+ + 2-Aminoadipate 6-semialdehyde | cytosol | 1.5.1.10 | bin48.fa_assembly.RAST.CDS.334_mRNA and bin48.fa_assembly.RAST.CDS.334 | -
rxn03086_c0: Acetyl-L,L-diaminopimelate aminotransferase | L-2-Acetamido-6-oxopimelate + L-Glutamate -> N-acetyl-LL-2,6-diaminopimelate + 2-Oxoglutarate | cytosol | 2.6.1.- | - | -
rxn01972_c0: N6-Acetyl-LL-2,6-diaminoheptanedioate amidohydrolase | H2O + N-acetyl-LL-2,6-diaminopimelate -> Acetate + LL-2,6-Diaminopimelate | cytosol | 3.5.1.47 | - | -
rxn01974_c0: LL-2,6-Diaminoheptanedioate 2-epimerase | LL-2,6-Diaminopimelate <-> meso-2,6-Diaminopimelate | cytosol | 5.1.1.7 | bin48.fa_assembly.RAST.CDS.2098 and bin48.fa_assembly.RAST.CDS.2098_mRNA | -
rxn02011_c0: UDP-N-acetylmuramoyl-L-alanyl-D-glutamate:(L)-meso-2,6-diaminoheptanedioate gamma-ligase (ADP-forming) | ATP + meso-2,6-Diaminopimelate + UDP-N-acetylmuramoyl-L-alanyl-D-glutamate -> ADP + Phosphate + H+ + UDP-N-acetylmuramoyl-L-alanyl-D-gamma-glutamyl-meso-2-6-diaminopimelate | cytosol | 6.3.2.13 | bin48.fa_assembly.RAST.CDS.2242_mRNA and bin48.fa_assembly.RAST.CDS.2242 and bin48.fa_assembly.RAST.CDS.1763 and bin48.fa_assembly.RAST.CDS.1763_mRNA | -
rxn03164_c0: UDP-N-acetylmuramoyl-L-alanyl-D-glutamyl-meso-2,6-diaminoheptanedioate:D-alanyl-D-alanine ligase(ADP-forming) | ATP + Ala-Ala + UDP-N-acetylmuramoyl-L-alanyl-D-gamma-glutamyl-meso-2-6-diaminopimelate -> ADP + Phosphate + H+ + UDP-N-acetylmuramoyl-L-alanyl-D-glutamyl-6-carboxy-L-lysyl-D-alanyl- D-alanine | cytosol | 6.3.2.10, 6.3.2.15 | bin48.fa_assembly.RAST.CDS.1409 and bin48.fa_assembly.RAST.CDS.1409_mRNA and bin48.fa_assembly.RAST.CDS.1594 | -
rxn00313_c0: meso-2,6-diaminoheptanedioate carboxy-lyase (L-lysine-forming) | H+ + meso-2,6-Diaminopimelate -> CO2 + L-Lysine | cytosol | 4.1.1.20 | bin48.fa_assembly.RAST.CDS.1759 and bin48.fa_assembly.RAST.CDS.1759_mRNA | -
rxn40037_c0: L-aspartate-4-semialdehyde hydro-lyase [adding pyruvate and cyclizing; (2S,4S)-4-hydroxy-2,3,4,5-tetrahydrodipicolinate-forming] | Pyruvate + L-Aspartate4-semialdehyde -> H2O + H+ + (2S,4S)-4-Hydroxy-2,3,4,5-tetrahydrodipicolinate | cytosol | 4.3.3.7 | bin48.fa_assembly.RAST.CDS.1880 and bin48.fa_assembly.RAST.CDS.1880_mRNA | -
rxn03012_c0: rxn03012 | L-2-Amino-6-oxopimelate -> H2O + H+ + tetrahydrodipicolinate | cytosol | 3.5.99.- | - | -
rxn03030_c0: Acetyl-CoA:L-2,3,4,5-tetrahydrodipicolinate N2-acetyltransferase | H2O + Acetyl-CoA + tetrahydrodipicolinate -> CoA + L-2-Acetamido-6-oxopimelate | cytosol | 2.3.1.89 | - | -
rxn02929_c0: 2,3,4,5-Tetrahydrodipicolinate:NADP+ oxidoreductase | NADPH + H+ + Dihydrodipicolinate -> NADP + tetrahydrodipicolinate | cytosol | 1.3.1.26 | - | -